Pathway: Microbial metabolism in diverse environments - Sporomusa sphaeroides (part 1 of 2)
KEGG pathway ssph01120
Organism: Sporomusa sphaeroides (Prokaryotes > Bacteria > other Bacillota > Sporomusa)
Derived from the reference map by orthology, which does not show that the pathway is active here.
Class: Pathway map

## Reductive acetyl-CoA pathway (Wood-Ljungdahl pathway) (module M00377, complete in this genome)
1) CO2 <=> CO. CO + H2O + 2 Oxidized ferredoxin <=> CO2 + 2 Reduced ferredoxin + 2 H+ (R07157, EC 1.2.7.4). Catalysed by anaerobic carbon-monoxide dehydrogenase catalytic subunit: cooS1_1 (SPSPH_008210), cooS1_2 (SPSPH_010530), SPSPH_013870.
2) From the substrate of step 1: CO2 <=> Formate. Formate + NADP+ <=> CO2 + NADPH + H+ (R00134, EC 1.17.1.10). Catalysed by formate dehydrogenase (NADP+) alpha subunit: fdhF_5 (SPSPH_014220). Alternatively: CO2 + Hydrogen <=> Formate (R12754, EC 1.17.98.5). Catalysed by formate dehydrogenase (hydrogenase) / hydrogen-dependent carbon dioxide reductase: fdhF_2 (SPSPH_014130), fdhF_4 (SPSPH_014150); iron hydrogenase HydA2: SPSPH_014170.
3) Formate + Tetrahydrofolate <=> 10-Formyltetrahydrofolate. Tetrahydrofolate + Formate + ATP <=> ADP + Orthophosphate + 10-Formyltetrahydrofolate (R00943, EC 6.3.4.3). Catalysed by formate--tetrahydrofolate ligase: fhs_1 (SPSPH_002200), fhs_2 (SPSPH_013860).
4) 10-Formyltetrahydrofolate <=> 5,10-Methenyltetrahydrofolate. 5,10-Methenyltetrahydrofolate + H2O <=> 10-Formyltetrahydrofolate + H+ (R01655, EC 3.5.4.9). Catalysed by methylenetetrahydrofolate dehydrogenase (NADP+) / methenyltetrahydrofolate cyclohydrolase: folD (SPSPH_013830).
5) 5,10-Methenyltetrahydrofolate <=> 5,10-Methylenetetrahydrofolate. 5,10-Methylenetetrahydrofolate + NADP+ <=> 5,10-Methenyltetrahydrofolate + NADPH (R01220, EC 1.5.1.5). Catalysed by methylenetetrahydrofolate dehydrogenase (NADP+) / methenyltetrahydrofolate cyclohydrolase: folD.
6) 5,10-Methylenetetrahydrofolate <=> 5-Methyltetrahydrofolate. 5-Methyltetrahydrofolate + NAD+ <=> 5,10-Methylenetetrahydrofolate + NADH + H+ (R07168, EC 1.5.1.54). Catalysed by methylenetetrahydrofolate reductase (NADH): SPSPH_008840, yitJ (SPSPH_013990), SPSPH_043820.
7) CO + 5-Methyltetrahydrofolate <=> Tetrahydrofolate + Acetyl-CoA. 5-Methyltetrahydrofolate + Co(I) corrinoid protein + H+ <=> Methyl-Co(III) corrinoid protein + Tetrahydrofolate (R02289, EC 2.1.1.258). Catalysed by 5-methyltetrahydrofolate corrinoid/iron sulfur protein methyltransferase: acsE_1 (SPSPH_000490), acsE_4 (SPSPH_013930), acsE_11 (SPSPH_036210). Then: Acetyl-CoA + Co(I) corrinoid protein + H+ <=> CO + Methyl-Co(III) corrinoid protein + CoA (R08433, EC 2.3.1.169). Catalysed by acetyl-CoA synthase: SPSPH_008490, SPSPH_013880. Alternatively: Tetrahydrofolate + Acetyl-CoA <=> 5-Methyltetrahydrofolate + CoA + CO (R10243, EC 2.1.1.258, 2.3.1.169). Catalysed by acetyl-CoA decarbonylase/synthase, CODH/ACS complex subunit delta: acsD (SPSPH_013920); acetyl-CoA decarbonylase/synthase, CODH/ACS complex subunit gamma: acsC (SPSPH_013890); acetyl-CoA synthase: SPSPH_008490, SPSPH_013880; 5-methyltetrahydrofolate corrinoid/iron sulfur protein methyltransferase: acsE_1, acsE_4, acsE_11.

## Pentose phosphate pathway, non-oxidative phase, fructose-6P => ribose-5P (module M00007, complete in this genome)
1) D-Fructose 6-phosphate + D-Glyceraldehyde 3-phosphate <=> D-Erythrose 4-phosphate + D-Xylulose 5-phosphate (R01067, EC 2.2.1.1). Catalysed by transketolase: aptB (SPSPH_030740), aptA (SPSPH_030750).
2) D-Erythrose 4-phosphate + D-Fructose 6-phosphate <=> Sedoheptulose 7-phosphate + D-Glyceraldehyde 3-phosphate. Sedoheptulose 7-phosphate + D-Glyceraldehyde 3-phosphate <=> D-Erythrose 4-phosphate + D-Fructose 6-phosphate (R08575, EC 2.2.1.2). Catalysed by transaldolase: tal (SPSPH_002680).
3) Sedoheptulose 7-phosphate + D-Glyceraldehyde 3-phosphate <=> D-Ribose 5-phosphate + D-Xylulose 5-phosphate (R01641, EC 2.2.1.1). Catalysed by transketolase: aptB, aptA.
4) D-Xylulose 5-phosphate <=> D-Ribulose 5-phosphate. D-Ribulose 5-phosphate <=> D-Xylulose 5-phosphate (R01529, EC 5.1.3.1). Catalysed by ribulose-phosphate 3-epimerase: rpe (SPSPH_021580).
5) D-Ribulose 5-phosphate <=> D-Ribose 5-phosphate. D-Ribose 5-phosphate <=> D-Ribulose 5-phosphate (R01056, EC 5.3.1.6). Catalysed by ribose 5-phosphate isomerase B: ywlF (SPSPH_033900).

## Phosphate acetyltransferase-acetate kinase pathway, acetyl-CoA => acetate (module M00579, complete in this genome)
1) Acetyl-CoA <=> Acetyl phosphate. Acetyl-CoA + Orthophosphate <=> CoA + Acetyl phosphate (R00230, EC 2.3.1.8). Catalysed by putative phosphotransacetylase: pduL_1 (SPSPH_010770), pduL_2 (SPSPH_021230).
2) Acetyl phosphate <=> Acetate. ATP + Acetate <=> ADP + Acetyl phosphate (R00315, EC 2.7.2.1). Catalysed by acetate kinase: ackA (SPSPH_016700).

## Reductive pentose phosphate cycle (Calvin cycle) (module M00165, partly present)
1) CO2 + D-Ribulose 1,5-bisphosphate <=> 3-Phospho-D-glycerate. Reaction R00024. No gene is listed for this step.
2) 3-Phospho-D-glycerate <=> 3-Phospho-D-glyceroyl phosphate. ATP + 3-Phospho-D-glycerate <=> ADP + 3-Phospho-D-glyceroyl phosphate (R01512, EC 2.7.2.3). Catalysed by phosphoglycerate kinase: pgk (SPSPH_030290).
3) 3-Phospho-D-glyceroyl phosphate <=> D-Glyceraldehyde 3-phosphate. D-Glyceraldehyde 3-phosphate + Orthophosphate + NAD+ <=> 3-Phospho-D-glyceroyl phosphate + NADH + H+ (R01061, EC 1.2.1.12). Catalysed by glyceraldehyde 3-phosphate dehydrogenase (phosphorylating): gap (SPSPH_030300).
4) D-Glyceraldehyde 3-phosphate <=> Glycerone phosphate (R01015, EC 5.3.1.1). Catalysed by triosephosphate isomerase (TIM): tpiA (SPSPH_030280).
5) D-Glyceraldehyde 3-phosphate + Glycerone phosphate <=> D-Fructose 1,6-bisphosphate. D-Fructose 1,6-bisphosphate <=> Glycerone phosphate + D-Glyceraldehyde 3-phosphate (R01068, EC 4.1.2.13). Catalysed by fructose-bisphosphate aldolase, class II: gatY (SPSPH_019950), fba (SPSPH_024140), kbaY (SPSPH_040130); fructose-bisphosphate aldolase, class I: lsrF (SPSPH_043880).
6) D-Fructose 1,6-bisphosphate <=> D-Fructose 6-phosphate. D-Fructose 1,6-bisphosphate + H2O <=> D-Fructose 6-phosphate + Orthophosphate (R00762, EC 3.1.3.11). Catalysed by fructose-1,6-bisphosphatase II: glpX (SPSPH_002690).
7) D-Fructose 6-phosphate + D-Glyceraldehyde 3-phosphate <=> D-Erythrose 4-phosphate + D-Xylulose 5-phosphate. Reaction R01067 (aptB, aptA), as in step 1 of module M00007.
8) D-Erythrose 4-phosphate + Glycerone phosphate <=> Sedoheptulose 1,7-bisphosphate. Sedoheptulose 1,7-bisphosphate <=> Glycerone phosphate + D-Erythrose 4-phosphate (R01829, EC 4.1.2.13). Catalysed by fructose-bisphosphate aldolase, class II: gatY, fba, kbaY; fructose-bisphosphate aldolase, class I: lsrF.
9) From the product of step 7: D-Erythrose 4-phosphate + D-Fructose 6-phosphate <=> Sedoheptulose 7-phosphate + D-Glyceraldehyde 3-phosphate. Reaction R08575 (tal), as in step 2 of module M00007.
10) From the product of step 8: Sedoheptulose 1,7-bisphosphate <=> Sedoheptulose 7-phosphate. Reaction R01845. No gene is listed for this step.
11) Sedoheptulose 7-phosphate + D-Glyceraldehyde 3-phosphate <=> D-Ribose 5-phosphate + D-Xylulose 5-phosphate. Reaction R01641 (aptB, aptA), as in step 3 of module M00007.
12) D-Ribose 5-phosphate <=> D-Ribulose 5-phosphate. Reaction R01056 (ywlF), as in step 5 of module M00007.
13) From the product of step 11: D-Xylulose 5-phosphate <=> D-Ribulose 5-phosphate. Reaction R01529 (rpe), as in step 4 of module M00007.
14) D-Ribulose 5-phosphate <=> D-Ribulose 1,5-bisphosphate. Reaction R01523. No gene is listed for this step.

## Reductive citrate cycle (Arnon-Buchanan cycle) (module M00173, partly present)
1) Acetyl-CoA <=> Pyruvate. 2 Reduced ferredoxin + Acetyl-CoA + CO2 + 2 H+ <=> 2 Oxidized ferredoxin + Pyruvate + CoA (R01196, EC 1.2.7.1, 1.2.7.11). Catalysed by pyruvate ferredoxin oxidoreductase delta subunit: SPSPH_012450; 2-oxoglutarate/2-oxoacid ferredoxin oxidoreductase subunit alpha: korA_1 (SPSPH_002280), korA_2 (SPSPH_013240), padG (SPSPH_013720), korA_3 (SPSPH_016040), korA_4 (SPSPH_021210), korA_5 (SPSPH_029550), korA_6 (SPSPH_031760), korA_7 (SPSPH_032010), korA_8 (SPSPH_032120), SPSPH_038190; 2-oxoglutarate/2-oxoacid ferredoxin oxidoreductase subunit beta: SPSPH_002290, korB_1 (SPSPH_013250), SPSPH_013730, SPSPH_016050, korB_2 (SPSPH_021200), SPSPH_029540, korB_3 (SPSPH_031750), korB_4 (SPSPH_032000), SPSPH_032110; pyruvate-ferredoxin/flavodoxin oxidoreductase: SPSPH_013160, SPSPH_034630. Alternatively: Pyruvate + CoA + Oxidized flavodoxin <=> Acetyl-CoA + CO2 + Reduced flavodoxin (R10866, EC 1.2.8.1). Catalysed by pyruvate-ferredoxin/flavodoxin oxidoreductase: SPSPH_013160, SPSPH_034630.
2) Pyruvate <=> Phosphoenolpyruvate. ATP + Pyruvate + Orthophosphate <=> AMP + Phosphoenolpyruvate + Diphosphate (R00206, EC 2.7.9.1). Catalysed by pyruvate, orthophosphate dikinase: ppdK (SPSPH_012230).
3) Phosphoenolpyruvate <=> Oxaloacetate. Reaction R00345. No gene is listed for this step.
* Alternative to steps 2-3: Pyruvate <=> Oxaloacetate. ATP + Pyruvate + HCO3- <=> ADP + Orthophosphate + Oxaloacetate (R00344, EC 6.4.1.1). Catalysed by pyruvate carboxylase: pycA (SPSPH_012540).
4) Oxaloacetate <=> (S)-Malate. Reaction R00342. No gene is listed for this step.
5) (S)-Malate <=> Fumarate. (S)-Malate <=> Fumarate + H2O (R01082, EC 4.2.1.2). Catalysed by fumarate hydratase subunit alpha: ttdA (SPSPH_031540); fumarate hydratase subunit beta: fumA (SPSPH_031530).
6) Fumarate <=> Succinate. Quinone + Succinate <=> Hydroquinone + Fumarate (R02164, EC 1.3.5.1). Catalysed by succinate dehydrogenase iron-sulfur subunit: sdhB_2 (SPSPH_037050); succinate dehydrogenase cytochrome b subunit: sdhE_2 (SPSPH_037060).
7) Succinate <=> Succinyl-CoA. ATP + Succinate + CoA <=> ADP + Orthophosphate + Succinyl-CoA (R00405, EC 6.2.1.5). Catalysed by succinyl-CoA synthetase alpha subunit: sucD (SPSPH_040100).
8) Succinyl-CoA <=> 2-Oxoglutarate. 2 Reduced ferredoxin + Succinyl-CoA + CO2 + 2 H+ <=> 2 Oxidized ferredoxin + 2-Oxoglutarate + CoA (R01197, EC 1.2.7.11, 1.2.7.3). Catalysed by 2-oxoglutarate/2-oxoacid ferredoxin oxidoreductase subunit alpha: korA_1, korA_2, padG, korA_3, korA_4, korA_5, korA_6, korA_7, korA_8, SPSPH_038190; 2-oxoglutarate/2-oxoacid ferredoxin oxidoreductase subunit beta: SPSPH_002290, korB_1, SPSPH_013730, SPSPH_016050, korB_2, SPSPH_029540, korB_3, korB_4, SPSPH_032110; 2-oxoglutarate ferredoxin oxidoreductase subunit delta: SPSPH_002270, SPSPH_013230, SPSPH_013750, SPSPH_016030, ndhI_2 (SPSPH_021220), rsxB_3 (SPSPH_031770), rsxB_4 (SPSPH_032020), rsxB_5 (SPSPH_032130), rsxB_6 (SPSPH_038200); 2-oxoglutarate ferredoxin oxidoreductase subunit gamma: padE_1 (SPSPH_002300), SPSPH_013260, padE_3 (SPSPH_016060), porC_1 (SPSPH_021190), SPSPH_029530, SPSPH_031740, porC_2 (SPSPH_031990), porC_3 (SPSPH_032100), SPSPH_038170.
9) 2-Oxoglutarate <=> Isocitrate. Reaction R00267. No gene is listed for this step.
10) Isocitrate <=> cis-Aconitate. Isocitrate <=> cis-Aconitate + H2O (R01900, EC 4.2.1.3). Catalysed by aconitate hydratase A / 2-methylisocitrate dehydratase: leuC_2 (SPSPH_040010).
11) cis-Aconitate <=> Citrate. Citrate <=> cis-Aconitate + H2O (R01325, EC 4.2.1.3). Catalysed by aconitate hydratase A / 2-methylisocitrate dehydratase: leuC_2.
12) Citrate <=> (3S)-Citryl-CoA. Reaction R01322. No gene is listed for this step.
13) (3S)-Citryl-CoA <=> Oxaloacetate + Acetyl-CoA. Reaction R00354. No gene is listed for this step.

## Pentose phosphate pathway (Pentose phosphate cycle) (module M00004, partly present)
1) beta-D-Glucose 6-phosphate <=> D-Glucono-1,5-lactone 6-phosphate. Reaction R02736 or R10907. No gene is listed for this step.
2) D-Glucono-1,5-lactone 6-phosphate <=> 6-Phospho-D-gluconate. Reaction R02035. No gene is listed for this step.
3) 6-Phospho-D-gluconate <=> D-Ribulose 5-phosphate. Reaction R01528 or R10221. No gene is listed for this step.
4) D-Ribulose 5-phosphate <=> D-Xylulose 5-phosphate. Reaction R01529 (rpe), as in step 4 of module M00007.
5) From the product of step 3: D-Ribulose 5-phosphate <=> D-Ribose 5-phosphate. Reaction R01056 (ywlF), as in step 5 of module M00007.
6) D-Ribose 5-phosphate + D-Xylulose 5-phosphate <=> Sedoheptulose 7-phosphate + D-Glyceraldehyde 3-phosphate. Reaction R01641 (aptB, aptA), as in step 3 of module M00007.
7) Sedoheptulose 7-phosphate + D-Glyceraldehyde 3-phosphate <=> D-Erythrose 4-phosphate + D-Fructose 6-phosphate. Reaction R08575 (tal), as in step 2 of module M00007.
8) D-Erythrose 4-phosphate + D-Xylulose 5-phosphate <=> D-Fructose 6-phosphate + D-Glyceraldehyde 3-phosphate. Reaction R01067 (aptB, aptA), as in step 1 of module M00007.
9) D-Fructose 6-phosphate <=> alpha-D-Glucose 6-phosphate. alpha-D-Glucose 6-phosphate <=> D-Fructose 6-phosphate (R13199, EC 5.3.1.9). Catalysed by glucose-6-phosphate isomerase: pgi (SPSPH_032780).
10) alpha-D-Glucose 6-phosphate <=> beta-D-Glucose 6-phosphate (R02739, EC 5.3.1.9). Catalysed by glucose-6-phosphate isomerase: pgi.

## Further reactions
* (S)-Methylmalonyl-CoA <=> (R)-Methylmalonyl-CoA. (R)-Methylmalonyl-CoA <=> (S)-Methylmalonyl-CoA (R02765, EC 5.1.99.1). Catalysed by methylmalonyl-CoA/ethylmalonyl-CoA epimerase: epi (SPSPH_014530).
* (R)-Methylmalonyl-CoA <=> Succinyl-CoA (R00833, EC 5.4.99.2). Catalysed by methylmalonyl-CoA mutase, N-terminal domain: bhbA (SPSPH_014500); methylmalonyl-CoA mutase, C-terminal domain: mcm (SPSPH_014510).
* 4-Hydroxybutyryl-CoA <=> Crotonoyl-CoA. 4-Hydroxybutyryl-CoA <=> Crotonoyl-CoA + H2O (R10782, EC 4.2.1.120). Catalysed by 4-hydroxybutyryl-CoA dehydratase / vinylacetyl-CoA-Delta-isomerase: abfD (SPSPH_007470).
* Acetoacetyl-CoA <=> Acetyl-CoA. 2 Acetyl-CoA <=> CoA + Acetoacetyl-CoA (R00238, EC 2.3.1.9). Catalysed by acetyl-CoA C-acetyltransferase: thlA_1 (SPSPH_001550), thlA_2 (SPSPH_007500), thlA_3 (SPSPH_041940).
* 2-Hydroxymuconate <=> gamma-Oxalocrotonate (R03966, EC 5.3.2.6). Catalysed by 4-oxalocrotonate tautomerase: ywhB (SPSPH_021440).
* 4-Hydroxy-2-oxopentanoate <=> Pyruvate + Acetaldehyde. Acetaldehyde + Pyruvate <=> 4-Hydroxy-2-oxopentanoate (R00750, EC 4.1.3.39). Catalysed by 4-hydroxy-2-oxovalerate/4-hydroxy-2-oxohexanoate aldolase: mhpE (SPSPH_044540).
* Acetaldehyde <=> Acetyl-CoA. Acetaldehyde + CoA + NAD+ <=> Acetyl-CoA + NADH + H+ (R00228, EC 1.2.1.10). Catalysed by acetaldehyde/propanal dehydrogenase: bphJ (SPSPH_044550).
* 2-Hydroxy-5-methyl-cis,cis-muconate <=> 2-Oxo-5-methyl-cis-muconate (R05389, EC 5.3.2.6). Catalysed by 4-oxalocrotonate tautomerase: ywhB.
* 4-Hydroxy-2-oxohexanoic acid <=> Pyruvate + Propanal. Propanal + Pyruvate <=> 4-Hydroxy-2-oxohexanoic acid (R05298, EC 4.1.3.43). Catalysed by 4-hydroxy-2-oxovalerate/4-hydroxy-2-oxohexanoate aldolase: mhpE.
* Propanal <=> Propanoyl-CoA. Propanal + NAD+ + CoA <=> Propanoyl-CoA + NADH + H+ (R09097, EC 1.2.1.87). Catalysed by acetaldehyde/propanal dehydrogenase: bphJ.
* (R)-3-Hydroxybutanoyl-CoA <=> Crotonoyl-CoA. (R)-3-Hydroxybutanoyl-CoA <=> Crotonoyl-CoA + H2O (R03027, EC 4.2.1.55). Catalysed by 3-hydroxybutyryl-CoA dehydratase: phaJ (SPSPH_001510).
* (2S)-Ethylmalonyl-CoA <=> (2R)-Ethylmalonyl-CoA (R09979, EC 5.1.99.1). Catalysed by methylmalonyl-CoA/ethylmalonyl-CoA epimerase: epi.
* 2-Oxoglutarate <=> L-Glutamate. L-Glutamate + NADP+ + H2O <=> 2-Oxoglutarate + Ammonia + NADPH + H+ (R00248, EC 1.4.1.13, 1.4.1.4). Catalysed by glutamate dehydrogenase (NADP+): gdh_1 (SPSPH_025420), gdh_2 (SPSPH_038660); glutamate synthase (NADPH) large chain: SPSPH_046370; glutamate synthase (NADPH) small chain: gltD (SPSPH_002420).
* L-Glutamate <=> L-threo-3-Methylaspartate. L-threo-3-Methylaspartate <=> L-Glutamate (R00262, EC 5.4.99.1). Catalysed by methylaspartate mutase sigma subunit: glmS_7 (SPSPH_031630); methylaspartate mutase epsilon subunit: glmE (SPSPH_031610).
* L-threo-3-Methylaspartate <=> Mesaconate. L-threo-3-Methylaspartate <=> Mesaconate + Ammonia (R03696, EC 4.3.1.2). Catalysed by methylaspartate ammonia-lyase: SPSPH_031600.
* Glycine <=> L-Serine. 5,10-Methylenetetrahydrofolate + Glycine + H2O <=> Tetrahydrofolate + L-Serine (R00945, EC 2.1.2.1). Catalysed by glycine hydroxymethyltransferase: glyA_1 (SPSPH_033880), glyA_2 (SPSPH_044630).
* D-Glycerate <=> 2-Phospho-D-glycerate. D-Glycerate + ATP <=> 2-Phospho-D-glycerate + ADP (R08572, EC 2.7.1.165). Catalysed by glycerate 2-kinase: garK (SPSPH_030960).
* 2-Phospho-D-glycerate <=> Phosphoenolpyruvate. 2-Phospho-D-glycerate <=> Phosphoenolpyruvate + H2O (R00658, EC 4.2.1.11). Catalysed by enolase 1/2/3: eno (SPSPH_030260).
* Phenylacetic acid <=> Phenylacetyl-CoA. ATP + Phenylacetic acid + CoA <=> AMP + Diphosphate + Phenylacetyl-CoA (R02539, EC 6.2.1.30). Catalysed by phenylacetate-CoA ligase: SPSPH_000710, SPSPH_028570, SPSPH_042580.
* (3S)-3-Hydroxyadipyl-CoA <=> 3-Oxoadipyl-CoA. (3S)-3-Hydroxyadipyl-CoA + NAD+ <=> 3-Oxoadipyl-CoA + NADH + H+ (R06941, EC 1.1.1.157). Catalysed by 3-hydroxybutyryl-CoA dehydrogenase: hbd_1 (SPSPH_001500), hbd_2 (SPSPH_007510), hbd_3 (SPSPH_041810), hbd_4 (SPSPH_041950).
* CO2 <=> Formylmethanofuran. Formylmethanofuran + 2 Oxidized ferredoxin + H2O <=> Methanofuran + 2 Reduced ferredoxin + CO2 + 2 H+ (R03015, EC 1.2.7.12). Catalysed by formylmethanofuran dehydrogenase subunit E: SPSPH_006130, SPSPH_036460.
* Coenzyme M 7-mercaptoheptanoylthreonine-phosphate heterodisulfide <=> Coenzyme B + Coenzyme M. Coenzyme B + Coenzyme M + 2 Oxidized ferredoxin <=> Coenzyme M 7-mercaptoheptanoylthreonine-phosphate heterodisulfide + 2 Reduced ferredoxin + 2 H+ (R11931, EC 1.8.7.3). Catalysed by heterodisulfide reductase subunit B2: sdhE_1 (SPSPH_013950); heterodisulfide reductase subunit C2: SPSPH_013940.
* Coenzyme M 7-mercaptoheptanoylthreonine-phosphate heterodisulfide <=> Coenzyme B + Coenzyme M. Coenzyme M 7-mercaptoheptanoylthreonine-phosphate heterodisulfide + Dihydromethanophenazine <=> Coenzyme B + Coenzyme M + Methanophenazine (R04540, EC 1.8.98.1). Catalysed by heterodisulfide reductase subunit D: fadF (SPSPH_028680).
* Coenzyme M 7-mercaptoheptanoylthreonine-phosphate heterodisulfide <=> Coenzyme B + Coenzyme M. Coenzyme B + Coenzyme M + 2 Coenzyme F420 + 2 Reduced ferredoxin + 2 H+ <=> Coenzyme M 7-mercaptoheptanoylthreonine-phosphate heterodisulfide + 2 Reduced coenzyme F420 + 2 Oxidized ferredoxin (R11928, EC 1.8.98.4). Catalysed by heterodisulfide reductase subunit B2: sdhE_1; heterodisulfide reductase subunit C2: SPSPH_013940.
* Coenzyme M 7-mercaptoheptanoylthreonine-phosphate heterodisulfide <=> Coenzyme B + Coenzyme M. Coenzyme B + Coenzyme M + 2 Reduced ferredoxin + 2 H+ <=> Coenzyme M 7-mercaptoheptanoylthreonine-phosphate heterodisulfide + 2 Oxidized ferredoxin + 2 Hydrogen (R11943, EC 1.8.98.5). Catalysed by heterodisulfide reductase subunit B2: sdhE_1; heterodisulfide reductase subunit C2: SPSPH_013940; F420-non-reducing hydrogenase iron-sulfur subunit: SPSPH_013970.
* Coenzyme M 7-mercaptoheptanoylthreonine-phosphate heterodisulfide <=> Coenzyme B + Coenzyme M. Coenzyme B + Coenzyme M + 2 Reduced ferredoxin + 2 CO2 + 2 H+ <=> Coenzyme M 7-mercaptoheptanoylthreonine-phosphate heterodisulfide + 2 Oxidized ferredoxin + 2 Formate (R11944, EC 1.8.98.6). Catalysed by heterodisulfide reductase subunit B2: sdhE_1; heterodisulfide reductase subunit C2: SPSPH_013940; F420-non-reducing hydrogenase iron-sulfur subunit: SPSPH_013970.
* Acetyl-CoA <=> 5-Methyl-5,6,7,8-tetrahydromethanopterin. Acetyl-CoA + 5,6,7,8-Tetrahydromethanopterin <=> CoA + 5-Methyl-5,6,7,8-tetrahydromethanopterin + CO (R09096). Catalysed by acetyl-CoA decarbonylase/synthase, CODH/ACS complex subunit delta: acsD; acetyl-CoA decarbonylase/synthase, CODH/ACS complex subunit gamma: acsC.
* Cadaverine <=> 5-Aminopentanal. Cadaverine + 2-Oxoglutarate <=> 5-Aminopentanal + L-Glutamate (R12214, EC 2.6.1.82). Catalysed by putrescine aminotransferase: patA (SPSPH_022150).
* (2R)-O-Phospho-3-sulfolactate <=> (2R)-3-Sulfolactate. (2R)-O-Phospho-3-sulfolactate + H2O <=> (2R)-3-Sulfolactate + Orthophosphate (R05789, EC 3.1.3.71). Catalysed by 2-phosphosulfolactate phosphatase: comB (SPSPH_019760).
* D-Glyceraldehyde <=> D-Glycerate. D-Glyceraldehyde + H2O + Oxidized ferredoxin <=> D-Glycerate + H+ + Reduced ferredoxin (R08571, EC 1.2.7.5). Catalysed by aldehyde:ferredoxin oxidoreductase: SPSPH_014390.
* L-Aspartate <=> 4-Phospho-L-aspartate. ATP + L-Aspartate <=> ADP + 4-Phospho-L-aspartate (R00480, EC 2.7.2.4). Catalysed by aspartate kinase: lysC_1 (SPSPH_017920), lysC_2 (SPSPH_024070).
* 4-Phospho-L-aspartate <=> L-Aspartate 4-semialdehyde. L-Aspartate 4-semialdehyde + Orthophosphate + NADP+ <=> 4-Phospho-L-aspartate + NADPH + H+ (R02291, EC 1.2.1.11). Catalysed by aspartate-semialdehyde dehydrogenase: asd (SPSPH_017910).
* Methylamine <=> 2-(Methylthio)ethanesulfonate. Methylamine + Coenzyme M <=> Ammonia + 2-(Methylthio)ethanesulfonate (R09998, EC 2.1.1.248). Catalysed by methylamine---corrinoid protein Co-methyltransferase: SPSPH_029870.
* Dimethylamine <=> 2-(Methylthio)ethanesulfonate. Dimethylamine + Coenzyme M <=> 2-(Methylthio)ethanesulfonate + Methylamine (R09999, EC 2.1.1.247, 2.1.1.249). Catalysed by dimethylamine corrinoid protein: metH_2 (SPSPH_008670), metH_3 (SPSPH_008780), glmS_3 (SPSPH_009600), metH_17 (SPSPH_042950).
* Trimethylamine <=> 2-(Methylthio)ethanesulfonate. Trimethylamine + Coenzyme M <=> 2-(Methylthio)ethanesulfonate + Dimethylamine (R09124, EC 2.1.1.250). Catalysed by trimethylamine---corrinoid protein Co-methyltransferase: mtgB_9 (SPSPH_037530); trimethylamine corrinoid protein: metH_4 (SPSPH_008910), SPSPH_029890, SPSPH_029930.
* D-Altronate <=> 2-Dehydro-3-deoxy-D-gluconate. D-Altronate <=> 2-Dehydro-3-deoxy-D-gluconate + H2O (R01540, EC 4.2.1.7). Catalysed by altronate dehydratase small subunit: uxaA_1 (SPSPH_023600), uxaA_2 (SPSPH_035850), garD_2 (SPSPH_039180); altronate dehydratase large subunit: suyB (SPSPH_023590), uxaA_3 (SPSPH_035860), uxaA_4 (SPSPH_039170).
* D-Fructose 6-phosphate <=> D-Fructose 1,6-bisphosphate. ATP + D-Fructose 6-phosphate <=> ADP + D-Fructose 1,6-bisphosphate (R00756, EC 2.7.1.11). Catalysed by 6-phosphofructokinase 1: pfkA (SPSPH_007580); ATP-dependent phosphofructokinase / diphosphate-dependent phosphofructokinase: pfp (SPSPH_004390).
* Oxaloacetate <=> Phosphoenolpyruvate. ATP + Oxaloacetate <=> ADP + Phosphoenolpyruvate + CO2 (R00341, EC 4.1.1.49). Catalysed by phosphoenolpyruvate carboxykinase (ATP): pckA (SPSPH_024640).
* Sulfate <=> Adenylyl sulfate. ATP + Sulfate <=> Diphosphate + Adenylyl sulfate (R00529, EC 2.7.7.4). Catalysed by sulfate adenylyltransferase subunit 1: cysN (SPSPH_008470); sulfate adenylyltransferase subunit 2: cysD (SPSPH_008460).
* Sulfite <=> Hydrogen sulfide. Hydrogen sulfide + 3 NADP+ + 3 H2O <=> Sulfite + 3 NADPH + 3 H+ (R00858, EC 1.8.1.2). Catalysed by anaerobic sulfite reductase subunit C: asrC_2 (SPSPH_041630); anaerobic sulfite reductase subunit A: asrA (SPSPH_041650); anaerobic sulfite reductase subunit B: asrB (SPSPH_041640).
* Adenylyl sulfate <=> Sulfite. AMP + Sulfite + FAD <=> Adenylyl sulfate + FADH2 (R08553, EC 1.8.99.2). Catalysed by adenylylsulfate reductase, subunit A: aprA (SPSPH_008440); adenylylsulfate reductase, subunit B: SPSPH_008450.
